# Biosynthesis of amino acids - Gottschalkia acidurici
KEGG pathway cad01230
Organism: Gottschalkia acidurici (Prokaryotes > Bacteria > other Bacillota > Gottschalkia)
The steps and any description are KEGG's general ones. This genome's genes are matched to them by orthology.
Class: Pathway map

Valine/isoleucine biosynthesis, pyruvate => valine / 2-oxobutanoate => isoleucine (module M00019, complete in this genome)
1. Pyruvate => (S)-2-Acetolactate. (S)-2-Acetolactate + CO2 <=> 2 Pyruvate (R00226, EC 2.2.1.6). Catalysed by acetolactate synthase I/II/III large subunit: ilvB1 (Curi_c12160), ilvB2 (Curi_c12360); acetolactate synthase I/III small subunit: ilvH (Curi_c12170).
2. (S)-2-Acetolactate <=> 3-Hydroxy-3-methyl-2-oxobutanoic acid (R05071, EC 1.1.1.86). Catalysed by ketol-acid reductoisomerase: ilvC (Curi_c12340).
3. 3-Hydroxy-3-methyl-2-oxobutanoic acid => (R)-2,3-Dihydroxy-3-methylbutanoate. (R)-2,3-Dihydroxy-3-methylbutanoate + NADP+ <=> 3-Hydroxy-3-methyl-2-oxobutanoic acid + NADPH + H+ (R04440, EC 1.1.1.86). Catalysed by ketol-acid reductoisomerase: ilvC.
Alternative to steps 2-3: (S)-2-Acetolactate => (R)-2,3-Dihydroxy-3-methylbutanoate. (R)-2,3-Dihydroxy-3-methylbutanoate + NADP+ <=> (S)-2-Acetolactate + NADPH + H+ (R04439, EC 1.1.1.86). Catalysed by ketol-acid reductoisomerase: ilvC.
4. (R)-2,3-Dihydroxy-3-methylbutanoate => 3-Methyl-2-oxobutanoic acid. (R)-2,3-Dihydroxy-3-methylbutanoate <=> 3-Methyl-2-oxobutanoic acid + H2O (R04441, EC 4.2.1.9). Catalysed by dihydroxy-acid dehydratase: ilvD (Curi_c12350).
5. 3-Methyl-2-oxobutanoic acid <=> L-Valine. L-Valine + 2-Oxoglutarate <=> 3-Methyl-2-oxobutanoic acid + L-Glutamate (R01214, EC 2.6.1.42). Catalysed by branched-chain amino acid aminotransferase: Curi_c05890, ilvE (Curi_c26700).
6. New starting compound: 2-Oxobutanoate => (S)-2-Aceto-2-hydroxybutanoate. Pyruvate + 2-Oxobutanoate <=> (S)-2-Aceto-2-hydroxybutanoate + CO2 (R08648, EC 2.2.1.6). Catalysed by acetolactate synthase I/II/III large subunit: ilvB1, ilvB2; acetolactate synthase I/III small subunit: ilvH.
7. (S)-2-Aceto-2-hydroxybutanoate <=> (R)-3-Hydroxy-3-methyl-2-oxopentanoate (R05069, EC 1.1.1.86). Catalysed by ketol-acid reductoisomerase: ilvC.
8. (R)-3-Hydroxy-3-methyl-2-oxopentanoate => (R)-2,3-Dihydroxy-3-methylpentanoate. (R)-2,3-Dihydroxy-3-methylpentanoate + NADP+ <=> (R)-3-Hydroxy-3-methyl-2-oxopentanoate + NADPH + H+ (R05068, EC 1.1.1.86). Catalysed by ketol-acid reductoisomerase: ilvC.
9. (R)-2,3-Dihydroxy-3-methylpentanoate => (S)-3-Methyl-2-oxopentanoic acid. (R)-2,3-Dihydroxy-3-methylpentanoate <=> (S)-3-Methyl-2-oxopentanoic acid + H2O (R05070, EC 4.2.1.9). Catalysed by dihydroxy-acid dehydratase: ilvD.
10. (S)-3-Methyl-2-oxopentanoic acid <=> L-Isoleucine. L-Isoleucine + 2-Oxoglutarate <=> (S)-3-Methyl-2-oxopentanoic acid + L-Glutamate (R02199, EC 2.6.1.42). Catalysed by branched-chain amino acid aminotransferase: Curi_c05890, ilvE.

Histidine biosynthesis, PRPP => histidine (module M00026, complete in this genome)
1. 5-Phospho-alpha-D-ribose 1-diphosphate => 1-(5-Phospho-D-ribosyl)-ATP. 1-(5-Phospho-D-ribosyl)-ATP + Diphosphate <=> ATP + 5-Phospho-alpha-D-ribose 1-diphosphate (R01071, EC 2.4.2.17). Catalysed by ATP phosphoribosyltransferase: hisG (Curi_c17580); ATP phosphoribosyltransferase regulatory subunit: hisZ (Curi_c17590).
2. 1-(5-Phospho-D-ribosyl)-ATP => Phosphoribosyl-AMP. 1-(5-Phospho-D-ribosyl)-ATP + H2O <=> Phosphoribosyl-AMP + Diphosphate (R04035, EC 3.6.1.31). Catalysed by phosphoribosyl-ATP pyrophosphohydrolase: hisE (Curi_c17510).
3. Phosphoribosyl-AMP => 5-(5-Phospho-D-ribosylaminoformimino)-1-(5-phosphoribosyl)-imidazole-4-carboxamide. Phosphoribosyl-AMP + H2O <=> 5-(5-Phospho-D-ribosylaminoformimino)-1-(5-phosphoribosyl)-imidazole-4-carboxamide (R04037, EC 3.5.4.19). Catalysed by phosphoribosyl-AMP cyclohydrolase: hisI (Curi_c17520).
4. 5-(5-Phospho-D-ribosylaminoformimino)-1-(5-phosphoribosyl)-imidazole-4-carboxamide <=> N-(5'-Phospho-D-1'-ribulosylformimino)-5-amino-1-(5''-phospho-D-ribosyl)-4-imidazolecarboxamide (R04640, EC 5.3.1.16). Catalysed by phosphoribosylformimino-5-aminoimidazole carboxamide ribotide isomerase: hisA (Curi_c17540).
5. N-(5'-Phospho-D-1'-ribulosylformimino)-5-amino-1-(5''-phospho-D-ribosyl)-4-imidazolecarboxamide => D-erythro-1-(Imidazol-4-yl)glycerol 3-phosphate. N-(5'-Phospho-D-1'-ribulosylformimino)-5-amino-1-(5''-phospho-D-ribosyl)-4-imidazolecarboxamide + L-Glutamine <=> D-erythro-1-(Imidazol-4-yl)glycerol 3-phosphate + 1-(5'-Phosphoribosyl)-5-amino-4-imidazolecarboxamide + L-Glutamate (R04558, EC 4.3.2.10). Catalysed by imidazole glycerol-phosphate synthase subunit HisF: hisF (Curi_c17530); imidazole glycerol-phosphate synthase subunit HisH: hisH (Curi_c17550).
6. D-erythro-1-(Imidazol-4-yl)glycerol 3-phosphate => 3-(Imidazol-4-yl)-2-oxopropyl phosphate. D-erythro-1-(Imidazol-4-yl)glycerol 3-phosphate <=> 3-(Imidazol-4-yl)-2-oxopropyl phosphate + H2O (R03457, EC 4.2.1.19). Catalysed by imidazoleglycerol-phosphate dehydratase: hisB (Curi_c17560).
7. 3-(Imidazol-4-yl)-2-oxopropyl phosphate => L-Histidinol phosphate. L-Histidinol phosphate + 2-Oxoglutarate <=> 3-(Imidazol-4-yl)-2-oxopropyl phosphate + L-Glutamate (R03243, EC 2.6.1.9). Catalysed by histidinol-phosphate aminotransferase: hisC (Curi_c28650).
8. L-Histidinol phosphate => L-Histidinol. L-Histidinol phosphate + H2O <=> L-Histidinol + Orthophosphate (R03013, EC 3.1.3.15). Catalysed by histidinol-phosphatase (PHP family): hisK (Curi_c09770).
9. L-Histidinol => L-Histidinal. L-Histidinol + NAD+ <=> L-Histidinal + NADH + H+ (R03012, EC 1.1.1.23). Catalysed by histidinol dehydrogenase: hisD (Curi_c17570).
10. L-Histidinal => L-Histidine. L-Histidinal + H2O + NAD+ <=> L-Histidine + NADH + H+ (R01163, EC 1.1.1.23). Catalysed by histidinol dehydrogenase: hisD.

Lysine biosynthesis, DAP dehydrogenase pathway, aspartate => lysine (module M00526, complete in this genome)
1. L-Aspartate => 4-Phospho-L-aspartate. ATP + L-Aspartate <=> ADP + 4-Phospho-L-aspartate (R00480, EC 2.7.2.4). Catalysed by aspartate kinase: lysC1 (Curi_c00670), lysC2 (Curi_c11810).
2. 4-Phospho-L-aspartate => L-Aspartate 4-semialdehyde. L-Aspartate 4-semialdehyde + Orthophosphate + NADP+ <=> 4-Phospho-L-aspartate + NADPH + H+ (R02291, EC 1.2.1.11). Catalysed by aspartate-semialdehyde dehydrogenase: asd (Curi_c11800).
3. L-Aspartate 4-semialdehyde => (2S,4S)-4-Hydroxy-2,3,4,5-tetrahydrodipicolinate. L-Aspartate 4-semialdehyde + Pyruvate <=> (2S,4S)-4-Hydroxy-2,3,4,5-tetrahydrodipicolinate + H2O (R10147, EC 4.3.3.7). Catalysed by 4-hydroxy-tetrahydrodipicolinate synthase: dapA (Curi_c11790).
4. (2S,4S)-4-Hydroxy-2,3,4,5-tetrahydrodipicolinate => 2,3,4,5-Tetrahydrodipicolinate. 2,3,4,5-Tetrahydrodipicolinate + NAD+ + H2O <=> (2S,4S)-4-Hydroxy-2,3,4,5-tetrahydrodipicolinate + NADH + H+ (R04198, EC 1.17.1.8). Catalysed by 4-hydroxy-tetrahydrodipicolinate reductase: dapB (Curi_c11780). Alternatively: 2,3,4,5-Tetrahydrodipicolinate + NADP+ + H2O <=> (2S,4S)-4-Hydroxy-2,3,4,5-tetrahydrodipicolinate + NADPH + H+ (R04199, EC 1.17.1.8). Catalysed by 4-hydroxy-tetrahydrodipicolinate reductase: dapB.
5. 2,3,4,5-Tetrahydrodipicolinate => L-2-Amino-6-oxoheptanedioate. L-2-Amino-6-oxoheptanedioate <=> 2,3,4,5-Tetrahydrodipicolinate + H2O (R04336). Non-enzymatic.
6. L-2-Amino-6-oxoheptanedioate => meso-2,6-Diaminoheptanedioate. meso-2,6-Diaminoheptanedioate + NADP+ + H2O <=> L-2-Amino-6-oxoheptanedioate + Ammonia + NADPH + H+ (R02755, EC 1.4.1.16). Catalysed by diaminopimelate dehydrogenase: ddh (Curi_c28460).
7. meso-2,6-Diaminoheptanedioate => L-Lysine. meso-2,6-Diaminoheptanedioate <=> L-Lysine + CO2 (R00451, EC 4.1.1.20). Catalysed by diaminopimelate decarboxylase: lysA (Curi_c11820).

Shikimate pathway, phosphoenolpyruvate + erythrose-4P => chorismate (module M00022, complete in this genome)
1. Phosphoenolpyruvate + D-Erythrose 4-phosphate => 2-Dehydro-3-deoxy-D-arabino-heptonate 7-phosphate. Phosphoenolpyruvate + D-Erythrose 4-phosphate + H2O <=> 2-Dehydro-3-deoxy-D-arabino-heptonate 7-phosphate + Orthophosphate (R01826, EC 2.5.1.54). Catalysed by 3-deoxy-7-phosphoheptulonate synthase: aroG (Curi_c15260); 3-deoxy-7-phosphoheptulonate synthase: aroF (Curi_c12180).
2. 2-Dehydro-3-deoxy-D-arabino-heptonate 7-phosphate => 3-Dehydroquinate. 2-Dehydro-3-deoxy-D-arabino-heptonate 7-phosphate <=> 3-Dehydroquinate + Orthophosphate (R03083, EC 4.2.3.4). Catalysed by 3-dehydroquinate synthase: aroB (Curi_c12200).
3. 3-Dehydroquinate => 3-Dehydroshikimate. 3-Dehydroquinate <=> 3-Dehydroshikimate + H2O (R03084, EC 4.2.1.10). Catalysed by 3-dehydroquinate dehydratase II: aroQ (Curi_c12250).
4. 3-Dehydroshikimate => Shikimate. Shikimate + NADP+ <=> 3-Dehydroshikimate + NADPH + H+ (R02413, EC 1.1.1.25). Catalysed by shikimate dehydrogenase: aroE (Curi_c13650).
5. Shikimate => Shikimate 3-phosphate. ATP + Shikimate <=> ADP + Shikimate 3-phosphate (R02412, EC 2.7.1.71). Catalysed by shikimate kinase: aroK (Curi_c12240).
6. Shikimate 3-phosphate => 5-O-(1-Carboxyvinyl)-3-phosphoshikimate. Phosphoenolpyruvate + Shikimate 3-phosphate <=> Orthophosphate + 5-O-(1-Carboxyvinyl)-3-phosphoshikimate (R03460, EC 2.5.1.19). Catalysed by 3-phosphoshikimate 1-carboxyvinyltransferase: aroA (Curi_c12210).
7. 5-O-(1-Carboxyvinyl)-3-phosphoshikimate => Chorismate. 5-O-(1-Carboxyvinyl)-3-phosphoshikimate <=> Chorismate + Orthophosphate (R01714, EC 4.2.3.5). Catalysed by chorismate synthase: aroC (Curi_c12220).

Glycolysis, core module involving three-carbon compounds (module M00002, complete in this genome)
1. Glycerone phosphate <=> D-Glyceraldehyde 3-phosphate. D-Glyceraldehyde 3-phosphate <=> Glycerone phosphate (R01015, EC 5.3.1.1). Catalysed by triosephosphate isomerase (TIM): tpiA (Curi_c10900).
2. D-Glyceraldehyde 3-phosphate <=> 3-Phospho-D-glyceroyl phosphate. D-Glyceraldehyde 3-phosphate + Orthophosphate + NAD+ <=> 3-Phospho-D-glyceroyl phosphate + NADH + H+ (R01061, EC 1.2.1.12). Catalysed by glyceraldehyde 3-phosphate dehydrogenase (phosphorylating): gapA (Curi_c10880).
3. 3-Phospho-D-glyceroyl phosphate <=> 3-Phospho-D-glycerate. ATP + 3-Phospho-D-glycerate <=> ADP + 3-Phospho-D-glyceroyl phosphate (R01512, EC 2.7.2.3). Catalysed by phosphoglycerate kinase: pgk (Curi_c10890).
4. 3-Phospho-D-glycerate <=> 2-Phospho-D-glycerate. 2-Phospho-D-glycerate <=> 3-Phospho-D-glycerate (R01518, EC 5.4.2.12). Catalysed by 2,3-bisphosphoglycerate-independent phosphoglycerate mutase: gpmI (Curi_c10910).
5. 2-Phospho-D-glycerate <=> Phosphoenolpyruvate. 2-Phospho-D-glycerate <=> Phosphoenolpyruvate + H2O (R00658, EC 4.2.1.11). Catalysed by enolase 1/2/3: eno (Curi_c10920).
6. Phosphoenolpyruvate => Pyruvate. ATP + Pyruvate <=> ADP + Phosphoenolpyruvate (R00200, EC 2.7.1.40). Catalysed by pyruvate kinase: pyk (Curi_c20200).

Threonine biosynthesis, aspartate => homoserine => threonine (module M00018, complete in this genome)
1. L-Aspartate => 4-Phospho-L-aspartate. Reaction R00480 (lysC1, lysC2), as in step 1 of module M00526.
2. 4-Phospho-L-aspartate => L-Aspartate 4-semialdehyde. Reaction R02291 (asd), as in step 2 of module M00526.
3. L-Aspartate 4-semialdehyde => L-Homoserine. L-Homoserine + NAD+ <=> L-Aspartate 4-semialdehyde + NADH + H+ (R01773, EC 1.1.1.3). Catalysed by homoserine dehydrogenase: hom (Curi_c00680). Alternatively: L-Homoserine + NADP+ <=> L-Aspartate 4-semialdehyde + NADPH + H+ (R01775, EC 1.1.1.3). Catalysed by homoserine dehydrogenase: hom.
4. L-Homoserine => O-Phospho-L-homoserine. ATP + L-Homoserine <=> ADP + O-Phospho-L-homoserine (R01771, EC 2.7.1.39). Catalysed by homoserine kinase: thrB (Curi_c00700).
5. O-Phospho-L-homoserine => L-Threonine. O-Phospho-L-homoserine + H2O <=> L-Threonine + Orthophosphate (R01466, EC 4.2.3.1). Catalysed by threonine synthase: thrC (Curi_c00690).

Ornithine biosynthesis, glutamate => ornithine (module M00028, complete in this genome)
1. L-Glutamate => N-Acetyl-L-glutamate. Acetyl-CoA + L-Glutamate <=> CoA + N-Acetyl-L-glutamate (R00259, EC 2.3.1.1). Catalysed by glutamate N-acetyltransferase / amino-acid N-acetyltransferase: argJ (Curi_c18530).
2. N-Acetyl-L-glutamate => N-Acetyl-L-glutamate 5-phosphate. ATP + N-Acetyl-L-glutamate <=> ADP + N-Acetyl-L-glutamate 5-phosphate (R02649, EC 2.7.2.8). Catalysed by acetylglutamate kinase: argB (Curi_c18500).
3. N-Acetyl-L-glutamate 5-phosphate => N-Acetyl-L-glutamate 5-semialdehyde. N-Acetyl-L-glutamate 5-semialdehyde + Orthophosphate + NADP+ <=> N-Acetyl-L-glutamate 5-phosphate + NADPH + H+ (R03443, EC 1.2.1.38). Catalysed by N-acetyl-gamma-glutamyl-phosphate reductase: argC (Curi_c18540).
4. N-Acetyl-L-glutamate 5-semialdehyde => N-Acetylornithine. N-Acetylornithine + 2-Oxoglutarate <=> N-Acetyl-L-glutamate 5-semialdehyde + L-Glutamate (R02283, EC 2.6.1.11). Catalysed by acetylornithine/N-succinyldiaminopimelate aminotransferase: argD (Curi_c18490).
5. N-Acetylornithine => L-Ornithine. N-Acetylornithine + L-Glutamate <=> L-Ornithine + N-Acetyl-L-glutamate (R02282, EC 2.3.1.35). Catalysed by glutamate N-acetyltransferase / amino-acid N-acetyltransferase: argJ.

Pentose phosphate pathway, non-oxidative phase, fructose-6P => ribose-5P (module M00007, complete in this genome)
1. D-Fructose 6-phosphate + D-Glyceraldehyde 3-phosphate <=> D-Erythrose 4-phosphate + D-Xylulose 5-phosphate (R01067, EC 2.2.1.1). Catalysed by transketolase: Curi_c20740, Curi_c20750.
2. D-Erythrose 4-phosphate + D-Fructose 6-phosphate <=> Sedoheptulose 7-phosphate + D-Glyceraldehyde 3-phosphate. Sedoheptulose 7-phosphate + D-Glyceraldehyde 3-phosphate <=> D-Erythrose 4-phosphate + D-Fructose 6-phosphate (R08575, EC 2.2.1.2). Catalysed by transaldolase: tal (Curi_c01790).
3. Sedoheptulose 7-phosphate + D-Glyceraldehyde 3-phosphate <=> D-Ribose 5-phosphate + D-Xylulose 5-phosphate (R01641, EC 2.2.1.1). Catalysed by transketolase: Curi_c20740, Curi_c20750.
4. D-Xylulose 5-phosphate <=> D-Ribulose 5-phosphate. D-Ribulose 5-phosphate <=> D-Xylulose 5-phosphate (R01529, EC 5.1.3.1). Catalysed by ribulose-phosphate 3-epimerase: rpe (Curi_c16760).
5. D-Ribulose 5-phosphate <=> D-Ribose 5-phosphate. D-Ribose 5-phosphate <=> D-Ribulose 5-phosphate (R01056, EC 5.3.1.6). Catalysed by ribose 5-phosphate isomerase B: rpiB (Curi_c01920).

Citrate cycle, first carbon oxidation, oxaloacetate => 2-oxoglutarate (module M00010, complete in this genome)
1. Oxaloacetate + Acetyl-CoA => Citrate. Citrate + CoA <=> Acetyl-CoA + H2O + Oxaloacetate (R00351, EC 2.3.3.3). Catalysed by citrate (Re)-synthase: Curi_c11840.
2. Citrate => Isocitrate. Citrate <=> cis-Aconitate + H2O (R01325, EC 4.2.1.3). Catalysed by aconitate hydratase: aco (Curi_c11850). Then: Isocitrate <=> cis-Aconitate + H2O (R01900, EC 4.2.1.3). Catalysed by aconitate hydratase: aco. Alternatively: Citrate <=> Isocitrate (R01324, EC 4.2.1.3). Catalysed by aconitate hydratase: aco.
3. Isocitrate => 2-Oxoglutarate. Isocitrate + NADP+ <=> Oxalosuccinate + NADPH + H+ (R01899, EC 1.1.1.42). Catalysed by isocitrate dehydrogenase: idh (Curi_c28890). Then: Oxalosuccinate <=> 2-Oxoglutarate + CO2 (R00268, EC 1.1.1.42). Catalysed by isocitrate dehydrogenase: idh. Alternatively: Isocitrate + NADP+ <=> 2-Oxoglutarate + CO2 + NADPH + H+ (R00267, EC 1.1.1.42). Catalysed by isocitrate dehydrogenase: idh.

Proline biosynthesis, glutamate => proline (module M00015, complete in this genome)
1. L-Glutamate => L-Glutamyl 5-phosphate. ATP + L-Glutamate <=> ADP + L-Glutamyl 5-phosphate (R00239, EC 2.7.2.11). Catalysed by glutamate 5-kinase: proB (Curi_c11860).
2. L-Glutamyl 5-phosphate => L-Glutamate 5-semialdehyde. L-Glutamate 5-semialdehyde + Orthophosphate + NADP+ <=> L-Glutamyl 5-phosphate + NADPH + H+ (R03313, EC 1.2.1.41). Catalysed by glutamate-5-semialdehyde dehydrogenase: proA (Curi_c11870).
3. L-Glutamate 5-semialdehyde => (S)-1-Pyrroline-5-carboxylate. L-Glutamate 5-semialdehyde <=> (S)-1-Pyrroline-5-carboxylate + H2O (R03314). Non-enzymatic.
4. (S)-1-Pyrroline-5-carboxylate => L-Proline. L-Proline + NADP+ <=> (S)-1-Pyrroline-5-carboxylate + NADPH + H+ (R01251, EC 1.5.1.2). Catalysed by pyrroline-5-carboxylate reductase: proC (Curi_c24110).

Arginine biosynthesis, ornithine => arginine (module M00844, complete in this genome)
1. Carbamoyl phosphate + L-Ornithine => L-Citrulline. Carbamoyl phosphate + L-Ornithine <=> Orthophosphate + L-Citrulline (R01398, EC 2.1.3.3). Catalysed by ornithine carbamoyltransferase: argF (Curi_c18410).
2. L-Citrulline + L-Aspartate => N-(L-Arginino)succinate. ATP + L-Citrulline + L-Aspartate <=> AMP + Diphosphate + N-(L-Arginino)succinate (R01954, EC 6.3.4.5). Catalysed by argininosuccinate synthase: argG (Curi_c06880).
3. N-(L-Arginino)succinate => L-Arginine + Fumarate. N-(L-Arginino)succinate <=> Fumarate + L-Arginine (R01086, EC 4.3.2.1). Catalysed by argininosuccinate lyase: argH (Curi_c06890).

Cysteine biosynthesis, serine => cysteine (module M00021, complete in this genome)
1. L-Serine => O-Acetyl-L-serine. L-Serine + Acetyl-CoA <=> O-Acetyl-L-serine + CoA (R00586, EC 2.3.1.30). Catalysed by serine O-acetyltransferase: cysE (Curi_c22880).
2. O-Acetyl-L-serine + Hydrogen sulfide => L-Cysteine. O-Acetyl-L-serine + Hydrogen sulfide <=> L-Cysteine + Acetate (R00897, EC 2.5.1.47). Catalysed by cysteine synthase: cysK (Curi_c21690).

Methionine biosynthesis, aspartate => homoserine => methionine (module M00017, partly present)
1. L-Aspartate => 4-Phospho-L-aspartate. Reaction R00480 (lysC1, lysC2), as in step 1 of module M00526.
2. 4-Phospho-L-aspartate => L-Aspartate 4-semialdehyde. Reaction R02291 (asd), as in step 2 of module M00526.
3. L-Aspartate 4-semialdehyde => L-Homoserine. Reaction R01773 (hom), as in step 3 of module M00018. Alternatively: Reaction R01775 (hom), as in step 3 of module M00018.
4. L-Homoserine => O-Succinyl-L-homoserine. Succinyl-CoA + L-Homoserine <=> CoA + O-Succinyl-L-homoserine (R01777, EC 2.3.1.46). Catalysed by homoserine O-succinyltransferase/O-acetyltransferase: metA (Curi_c12260).
5. O-Succinyl-L-homoserine => L-Cystathionine. Reaction R03260. No gene is listed for this step.
6. From the product of step 3: L-Homoserine => O-Phospho-L-homoserine. Reaction R01771 (thrB), as in step 4 of module M00018.
7. O-Phospho-L-homoserine => L-Cystathionine. Reaction R13363. No gene is listed for this step.
8. L-Cystathionine => L-Homocysteine. L-Cystathionine + H2O <=> L-Homocysteine + Ammonia + Pyruvate (R01286, EC 4.4.1.13). Catalysed by cysteine-S-conjugate beta-lyase: patB (Curi_c11700).
9. L-Homocysteine => L-Methionine. 5-Methyltetrahydrofolate + L-Homocysteine <=> Tetrahydrofolate + L-Methionine (R00946, EC 2.1.1.13). Catalysed by 5-methyltetrahydrofolate--homocysteine methyltransferase: metH1 (Curi_c25320); methionine synthase / methylenetetrahydrofolate reductase (NADH): Curi_c25440.

Tryptophan biosynthesis, chorismate => tryptophan (module M00023, partly present)
1. Chorismate => Anthranilate. Chorismate + Ammonia <=> Anthranilate + Pyruvate + H2O (R00985, EC 4.1.3.27). Catalysed by anthranilate synthase component I: trpE (Curi_c06710). Alternatively: Chorismate + L-Glutamine <=> Anthranilate + Pyruvate + L-Glutamate (R00986, EC 4.1.3.27). Catalysed by anthranilate synthase component I: trpE.
2. Anthranilate => N-(5-Phospho-D-ribosyl)anthranilate. N-(5-Phospho-D-ribosyl)anthranilate + Diphosphate <=> Anthranilate + 5-Phospho-alpha-D-ribose 1-diphosphate (R01073, EC 2.4.2.18). Catalysed by anthranilate phosphoribosyltransferase: trpD (Curi_c06720).
3. N-(5-Phospho-D-ribosyl)anthranilate <=> 1-(2-Carboxyphenylamino)-1-deoxy-D-ribulose 5-phosphate (R03509, EC 5.3.1.24). Catalysed by phosphoribosylanthranilate isomerase: trpF (Curi_c06740).
4. 1-(2-Carboxyphenylamino)-1-deoxy-D-ribulose 5-phosphate => Indoleglycerol phosphate. 1-(2-Carboxyphenylamino)-1-deoxy-D-ribulose 5-phosphate <=> Indoleglycerol phosphate + CO2 + H2O (R03508, EC 4.1.1.48). Catalysed by indole-3-glycerol phosphate synthase: trpC (Curi_c06730).
5. Indoleglycerol phosphate => L-Tryptophan. L-Serine + Indoleglycerol phosphate <=> L-Tryptophan + D-Glyceraldehyde 3-phosphate + H2O (R02722, EC 4.2.1.20). Catalysed by tryptophan synthase alpha chain: trpA (Curi_c06760); tryptophan synthase beta chain: trpB (Curi_c06750).

Cysteine biosynthesis, methionine => cysteine (module M00609, partly present)
1. L-Methionine => S-Adenosyl-L-methionine. Orthophosphate + Diphosphate + S-Adenosyl-L-methionine <=> ATP + L-Methionine + H2O (R00177, EC 2.5.1.6). Catalysed by S-adenosylmethionine synthetase: metK (Curi_c02260).
2. S-Adenosyl-L-methionine <=> S-Adenosyl-L-homocysteine (R10404, EC 2.1.1.-). Catalysed by putative AdoMet-dependent methyltransferase: Curi_c20420.
3. S-Adenosyl-L-homocysteine => S-Ribosyl-L-homocysteine. S-Adenosyl-L-homocysteine + H2O <=> S-Ribosyl-L-homocysteine + Adenine (R00194, EC 3.2.2.9). Catalysed by adenosylhomocysteine nucleosidase: mtnN (Curi_c15320).
4. S-Ribosyl-L-homocysteine => L-Homocysteine. S-Ribosyl-L-homocysteine <=> (S)-4,5-Dihydroxypentane-2,3-dione + L-Homocysteine (R01291, EC 4.4.1.21). Catalysed by S-ribosylhomocysteine lyase: luxS (Curi_c15330).
5. L-Homocysteine => L-Cystathionine. Reaction R10305. No gene is listed for this step.
6. L-Cystathionine => L-Cysteine. Reaction R01001. No gene is listed for this step.

Phenylalanine biosynthesis, chorismate => phenylpyruvate => phenylalanine (module M00024, partly present)
1. Chorismate <=> Prephenate (R01715, EC 5.4.99.5). Catalysed by chorismate mutase: pheB (Curi_c00710); chorismate mutase / prephenate dehydratase: pheA (Curi_c12230).
2. Prephenate => Phenylpyruvate. Prephenate <=> Phenylpyruvate + H2O + CO2 (R01373, EC 4.2.1.51). Catalysed by chorismate mutase / prephenate dehydratase: pheA.
3. Phenylpyruvate => L-Phenylalanine. L-Phenylalanine + 2-Oxoglutarate <=> Phenylpyruvate + L-Glutamate (R00694, EC 2.6.1.1, 2.6.1.9). Catalysed by aspartate aminotransferase: aspB1 (Curi_c15360); histidinol-phosphate aminotransferase: hisC; aspartate aminotransferase: aspB2 (Curi_c23220).

Tyrosine biosynthesis, chorismate => HPP => tyrosine (module M00025, partly present)
1. Chorismate => Prephenate. Reaction R01715 (pheB, pheA), as in step 1 of module M00024.
2. Prephenate => 3-(4-Hydroxyphenyl)pyruvate. Prephenate + NAD+ <=> 3-(4-Hydroxyphenyl)pyruvate + CO2 + NADH + H+ (R01728, EC 1.3.1.12). Catalysed by prephenate dehydrogenase: tyrA (Curi_c12190).
3. 3-(4-Hydroxyphenyl)pyruvate => L-Tyrosine. L-Tyrosine + 2-Oxoglutarate <=> 3-(4-Hydroxyphenyl)pyruvate + L-Glutamate (R00734, EC 2.6.1.1, 2.6.1.9). Catalysed by aspartate aminotransferase: aspB1; histidinol-phosphate aminotransferase: hisC; aspartate aminotransferase: aspB2.

Isoleucine biosynthesis, pyruvate => 2-oxobutanoate (module M00535, partly present)
1. Pyruvate => (R)-2-Methylmalate. Reaction R07399. No gene is listed for this step.
2. (R)-2-Methylmalate => 2-Methylmaleate. (R)-2-Methylmalate <=> 2-Methylmaleate + H2O (R03896, EC 4.2.1.35). Catalysed by 3-isopropylmalate/(R)-2-methylmalate dehydratase large subunit: leuC (Curi_c12300); 3-isopropylmalate/(R)-2-methylmalate dehydratase small subunit: leuD (Curi_c12290).
3. 2-Methylmaleate => D-erythro-3-Methylmalate. 2-Methylmaleate + H2O <=> D-erythro-3-Methylmalate (R03898, EC 4.2.1.35). Catalysed by 3-isopropylmalate/(R)-2-methylmalate dehydratase large subunit: leuC; 3-isopropylmalate/(R)-2-methylmalate dehydratase small subunit: leuD.
4. D-erythro-3-Methylmalate => 2-Oxobutanoate. 2-Oxobutanoate + CO2 + NADH + H+ <=> D-erythro-3-Methylmalate + NAD+ (R00994, EC 1.1.1.85). Catalysed by 3-isopropylmalate dehydrogenase: leuB (Curi_c12310).

Formaldehyde assimilation, ribulose monophosphate pathway (module M00345, partly present)
1. D-Ribulose 5-phosphate + Formaldehyde <=> D-arabino-Hex-3-ulose 6-phosphate. Reaction R05338. No gene is listed for this step.
2. D-arabino-Hex-3-ulose 6-phosphate <=> D-Fructose 6-phosphate. Reaction R05339. No gene is listed for this step.
3. D-Fructose 6-phosphate <=> D-Fructose 1,6-bisphosphate. ATP + D-Fructose 6-phosphate <=> ADP + D-Fructose 1,6-bisphosphate (R00756, EC 2.7.1.11). Catalysed by 6-phosphofructokinase 1: pfkA (Curi_c20210).
4. D-Fructose 1,6-bisphosphate <=> D-Glyceraldehyde 3-phosphate. D-Fructose 1,6-bisphosphate <=> Glycerone phosphate + D-Glyceraldehyde 3-phosphate (R01068, EC 4.1.2.13). Catalysed by fructose-bisphosphate aldolase, class II: fba (Curi_c01780).

Further reactions
N-Succinyl-2-L-amino-6-oxoheptanedioate => N-Succinyl-LL-2,6-diaminoheptanedioate. N-Succinyl-LL-2,6-diaminoheptanedioate + 2-Oxoglutarate <=> N-Succinyl-2-L-amino-6-oxoheptanedioate + L-Glutamate (R04475, EC 2.6.1.17). Catalysed by acetylornithine/N-succinyldiaminopimelate aminotransferase: argD.
L-Threonine => 2-Oxobutanoate. L-Threonine <=> 2-Oxobutanoate + Ammonia (R00996, EC 4.3.1.19). Catalysed by threonine dehydratase: tdcB (Curi_c24230).
O-Phospho-L-serine => L-Serine. O-Phospho-L-serine + H2O <=> L-Serine + Orthophosphate (R00582, EC 3.1.3.3). Catalysed by phosphoserine phosphatase: gpm (Curi_c14320).
L-Arogenate => L-Phenylalanine. L-Arogenate <=> L-Phenylalanine + H2O + CO2 (R00691, EC 4.2.1.51). Catalysed by chorismate mutase / prephenate dehydratase: pheA.
D-Ribose 5-phosphate => 5-Phospho-alpha-D-ribose 1-diphosphate. ATP + D-Ribose 5-phosphate <=> AMP + 5-Phospho-alpha-D-ribose 1-diphosphate (R01049, EC 2.7.6.1). Catalysed by ribose-phosphate pyrophosphokinase: prsA (Curi_c23850).
Pyruvate => Oxaloacetate. ATP + Pyruvate + HCO3- <=> ADP + Orthophosphate + Oxaloacetate (R00344, EC 6.4.1.1). Catalysed by pyruvate carboxylase: pyc (Curi_c11880).
3-Methyl-2-oxobutanoic acid => alpha-Isopropylmalate. alpha-Isopropylmalate + CoA <=> Acetyl-CoA + 3-Methyl-2-oxobutanoic acid + H2O (R01213, EC 2.3.3.13). Catalysed by 2-isopropylmalate synthase: leuA1 (Curi_c07490), leuA2 (Curi_c12150), leuA3 (Curi_c12330).
alpha-Isopropylmalate => (2R,3S)-3-Isopropylmalate. (2R,3S)-3-Isopropylmalate <=> alpha-Isopropylmalate (R10170, EC 4.2.1.33). Catalysed by 3-isopropylmalate/(R)-2-methylmalate dehydratase large subunit: leuC; 3-isopropylmalate/(R)-2-methylmalate dehydratase small subunit: leuD.
(2R,3S)-3-Isopropylmalate => 4-Methyl-2-oxopentanoate. (2R,3S)-3-Isopropylmalate + NAD+ <=> 4-Methyl-2-oxopentanoate + CO2 + NADH + H+ (R10052, EC 1.1.1.85). Catalysed by 3-isopropylmalate dehydrogenase: leuB.
L-Aspartate <=> Oxaloacetate. L-Aspartate + 2-Oxoglutarate <=> Oxaloacetate + L-Glutamate (R00355, EC 2.6.1.1). Catalysed by aspartate aminotransferase: aspB1; aspartate aminotransferase: aspB2.
L-Aspartate => L-Asparagine. ATP + L-Aspartate + Ammonia <=> AMP + Diphosphate + L-Asparagine (R00483, EC 6.3.1.1). Catalysed by aspartate--ammonia ligase: asnA (Curi_c12490).
L-Glutamate => L-Glutamine. ATP + L-Glutamate + Ammonia <=> ADP + Orthophosphate + L-Glutamine (R00253, EC 6.3.1.2). Catalysed by glutamine synthetase: glnA (Curi_c20860).
L-Glutamine => L-Glutamate. 2 L-Glutamate + NADP+ <=> L-Glutamine + 2-Oxoglutarate + NADPH + H+ (R00114, EC 1.4.1.13). Catalysed by glutamate synthase (NADPH) small chain: Curi_c11830.
Glycine <=> L-Serine. 5,10-Methylenetetrahydrofolate + Glycine + H2O <=> Tetrahydrofolate + L-Serine (R00945, EC 2.1.2.1). Catalysed by glycine hydroxymethyltransferase: glyA (Curi_c17240).
L-Serine => Pyruvate. L-Serine <=> Pyruvate + Ammonia (R00220, EC 4.3.1.17, 4.3.1.19). Catalysed by L-serine dehydratase: sdhA (Curi_c17690), sdhB (Curi_c17700); threonine dehydratase: tdcB.
(S)-1-Pyrroline-5-carboxylate => L-Proline. L-Proline + NAD+ <=> (S)-1-Pyrroline-5-carboxylate + NADH + H+ (R01248, EC 1.5.1.2). Catalysed by pyrroline-5-carboxylate reductase: proC.
O-Phospho-L-serine => L-Cysteine. O-Phospho-L-serine + Hydrogen sulfide <=> L-Cysteine + Orthophosphate (R07274, EC 2.5.1.47). Catalysed by cysteine synthase: cysK.
L-Histidinol => L-Histidine. L-Histidinol + 2 NAD+ + H2O <=> L-Histidine + 2 NADH + 2 H+ (R01158, EC 1.1.1.23). Catalysed by histidinol dehydrogenase: hisD.
L-Leucine <=> 4-Methyl-2-oxopentanoate. L-Leucine + 2-Oxoglutarate <=> 4-Methyl-2-oxopentanoate + L-Glutamate (R01090, EC 2.6.1.42). Catalysed by branched-chain amino acid aminotransferase: Curi_c05890, ilvE.

Modules complete in this genome
Lysine biosynthesis, DAP dehydrogenase pathway, aspartate => lysine (M00526)
Valine/isoleucine biosynthesis, pyruvate => valine / 2-oxobutanoate => isoleucine (M00019)
Cysteine biosynthesis, serine => cysteine (M00021)
Shikimate pathway, phosphoenolpyruvate + erythrose-4P => chorismate (M00022)
Histidine biosynthesis, PRPP => histidine (M00026)
Ornithine biosynthesis, glutamate => ornithine (M00028)
Citrate cycle, first carbon oxidation, oxaloacetate => 2-oxoglutarate (M00010)
Glycolysis, core module involving three-carbon compounds (M00002)
PRPP biosynthesis, ribose-5P => PRPP (M00005)
Pentose phosphate pathway, non-oxidative phase, fructose-6P => ribose-5P (M00007)
Proline biosynthesis, glutamate => proline (M00015)
Threonine biosynthesis, aspartate => homoserine => threonine (M00018)
Isoleucine biosynthesis, threonine => 2-oxobutanoate => isoleucine (M00570)
Leucine biosynthesis, 2-oxoisovalerate => 2-oxoisocaproate (M00432)
Arginine biosynthesis, ornithine => arginine (M00844)
